A KEGG organism pathway
Organism: Staphylococcus aureus subsp. aureus ED133 (Prokaryotes > Bacteria > Bacilli > Staphylococcus)
Derived from the reference map by orthology, which does not show that the pathway is active here.

## Reaction sequence 1
1. D-Fructose 6-phosphate => D-Glucosamine 6-phosphate. L-Glutamine + D-Fructose 6-phosphate <=> L-Glutamate + D-Glucosamine 6-phosphate (R00768, EC 2.6.1.16). Catalysed by glutamine---fructose-6-phosphate transaminase (isomerizing): SAOV_2193c.
2. D-Glucosamine 6-phosphate => alpha-D-Glucosamine 1-phosphate. alpha-D-Glucosamine 1-phosphate <=> D-Glucosamine 6-phosphate (R02060, EC 5.4.2.10). Catalysed by phosphoglucosamine mutase: SAOV_2200c.
3. alpha-D-Glucosamine 1-phosphate => N-Acetyl-alpha-D-glucosamine 1-phosphate. Acetyl-CoA + alpha-D-Glucosamine 1-phosphate <=> CoA + N-Acetyl-alpha-D-glucosamine 1-phosphate (R05332, EC 2.3.1.157). Catalysed by bifunctional UDP-N-acetylglucosamine pyrophosphorylase / glucosamine-1-phosphate N-acetyltransferase: SAOV_0521.
4. N-Acetyl-alpha-D-glucosamine 1-phosphate => UDP-N-acetyl-alpha-D-glucosamine. UTP + N-Acetyl-alpha-D-glucosamine 1-phosphate <=> Diphosphate + UDP-N-acetyl-alpha-D-glucosamine (R00416, EC 2.7.7.23). Catalysed by bifunctional UDP-N-acetylglucosamine pyrophosphorylase / glucosamine-1-phosphate N-acetyltransferase: SAOV_0521.
5. UDP-N-acetyl-alpha-D-glucosamine => UDP-N-acetyl-3-(1-carboxyvinyl)-D-glucosamine. Phosphoenolpyruvate + UDP-N-acetyl-alpha-D-glucosamine <=> UDP-N-acetyl-3-(1-carboxyvinyl)-D-glucosamine + Orthophosphate (R00660, EC 2.5.1.7). Catalysed by UDP-N-acetylglucosamine 1-carboxyvinyltransferase: SAOV_2141c, SAOV_2165c.
6. UDP-N-acetyl-3-(1-carboxyvinyl)-D-glucosamine => UDP-N-acetylmuramate. UDP-N-acetylmuramate + NAD+ <=> UDP-N-acetyl-3-(1-carboxyvinyl)-D-glucosamine + NADH + H+ (R03191, EC 1.3.1.98). Catalysed by UDP-N-acetylmuramate dehydrogenase: SAOV_0775c. Alternatively: UDP-N-acetylmuramate + NADP+ <=> UDP-N-acetyl-3-(1-carboxyvinyl)-D-glucosamine + NADPH + H+ (R03192, EC 1.3.1.98). Catalysed by UDP-N-acetylmuramate dehydrogenase: SAOV_0775c.

## Reaction sequence 2
1. UDP-N-acetyl-alpha-D-glucosamine => UDP-2-acetamido-2,6-dideoxy-beta-L-arabino-hexos-4-ulose. UDP-N-acetyl-alpha-D-glucosamine <=> UDP-2-acetamido-2,6-dideoxy-beta-L-arabino-hexos-4-ulose + H2O (R09697, EC 4.2.1.115). Catalysed by UDP-N-acetylglucosamine 4,6-dehydratase: SAOV_0100.
2. UDP-2-acetamido-2,6-dideoxy-beta-L-arabino-hexos-4-ulose <=> UDP-2-acetamido-2,6-dideoxy-beta-L-lyxo-4-hexulose (R12553, EC 1.1.1.367). Catalysed by UDP-2-acetamido-2,6-beta-L-arabino-hexul-4-ose reductase: SAOV_0101.
3. UDP-2-acetamido-2,6-dideoxy-beta-L-lyxo-4-hexulose => UDP-2-acetamido-2,6-dideoxy-beta-L-talose. UDP-2-acetamido-2,6-dideoxy-beta-L-lyxo-4-hexulose + NADPH + H+ <=> UDP-2-acetamido-2,6-dideoxy-beta-L-talose + NADP+ (R12552, EC 1.1.1.367). Catalysed by UDP-2-acetamido-2,6-beta-L-arabino-hexul-4-ose reductase: SAOV_0101.
4. UDP-2-acetamido-2,6-dideoxy-beta-L-talose <=> UDP-N-acetyl-beta-L-fucosamine (R10676, EC 5.1.3.28). Catalysed by UDP-N-acetyl-L-fucosamine synthase: SAOV_0102.

## Reaction sequence 3
1. alpha-D-Glucose => alpha-D-Glucose 6-phosphate. ATP + alpha-D-Glucose <=> ADP + alpha-D-Glucose 6-phosphate (R01786, EC 2.7.1.2). Catalysed by glucokinase: SAOV_1547.
2. alpha-D-Glucose 6-phosphate => D-Glucose 1-phosphate. D-Glucose 1-phosphate <=> alpha-D-Glucose 6-phosphate (R00959, EC 5.4.2.2). Catalysed by phosphoglucomutase: SAOV_2537.
3. D-Glucose 1-phosphate => UDP-glucose. UTP + D-Glucose 1-phosphate <=> Diphosphate + UDP-glucose (R00289, EC 2.7.7.9). Catalysed by UTP--glucose-1-phosphate uridylyltransferase: SAOV_2541c.

## Reaction sequence 4
1. UDP-N-acetyl-alpha-D-glucosamine <=> UDP-N-acetyl-D-mannosamine (R00420, EC 5.1.3.14). Catalysed by UDP-N-acetylglucosamine 2-epimerase (non-hydrolysing): SAOV_0111, SAOV_2152c.
2. UDP-N-acetyl-D-mannosamine => UDP-N-acetyl-D-mannosaminouronate. UDP-N-acetyl-D-mannosamine + 2 NAD+ + H2O <=> UDP-N-acetyl-D-mannosaminouronate + 2 NADH + 2 H+ (R03317, EC 1.1.1.336). Catalysed by UDP-N-acetyl-D-mannosaminuronic acid dehydrogenase: SAOV_0110.

## Further reactions
UDP-N-acetyl-alpha-D-glucosamine => UDP-2-acetamido-4-dehydro-2,6-dideoxyglucose. UDP-N-acetyl-alpha-D-glucosamine <=> UDP-2-acetamido-4-dehydro-2,6-dideoxyglucose + H2O (R10266, EC 4.2.1.135). Catalysed by UDP-N-acetylglucosamine 4,6-dehydratase: SAOV_0099.
D-Fructose 6-phosphate <=> D-Mannose 6-phosphate. D-Mannose 6-phosphate <=> D-Fructose 6-phosphate (R00772, EC 5.3.1.8). Catalysed by mannose-6-phosphate isomerase: SAOV_2691.
UDP-glucose <=> UDP-alpha-D-galactose (R00291, EC 5.1.3.2). Catalysed by UDP-glucose 4-epimerase: SAOV_0076.
alpha-D-Glucose 6-phosphate <=> D-Fructose 6-phosphate (R13199, EC 5.3.1.9). Catalysed by glucose-6-phosphate isomerase: SAOV_0908.
D-Fructose => D-Fructose 6-phosphate. ATP + D-Fructose <=> ADP + D-Fructose 6-phosphate (R00760, EC 2.7.1.4). Catalysed by fructokinase: SAOV_2077c.

This pathway is Biosynthesis of nucleotide sugars - Staphylococcus aureus subsp. aureus ED133.
KEGG pathway sue01250
Class: Pathway map

## Modules complete in this genome
UDP-Glc biosynthesis, Glc => UDP-Glc (M00549)
UDP-L-FucNAc biosynthesis, UDP-GlcNAc => UDP-L-FucNAc (M00923)
UDP-GlcNAc biosynthesis, prokaryotes, Fru-6P => UDP-GlcNAc (M00909)
UDP-MurNAc biosynthesis, Fru-6P => UDP-MurNAc (M00995)
UDP-ManNAcA biosynthesis, UDP-GlcNAc => UDP-ManNAcA (M01014)
